694055.4 (emmamglass/ProbioticsAndWomensHealth): Starch and sucrose metabolism
Organism: Ornithinibacillus contaminans
11 reactions and 14 genes.
The model file names no subsystems; reactions are grouped by the subsystem or pathway that their identifiers have in BiGG, VMH, KEGG or MetaCyc, so a group may be only a fragment of its pathway.
Identifiers like theu:HPC62_18380 are KEGG genes, often of other species, which seem to stand in for this genome's matching genes.

- Glucose-1-phosphate + Amylose <=> Starch + Phosphate in the cytosol. 1,4-alpha-D-Glucan:orthophosphate alpha-D-glucosyltransferase (EC 2.4.1.1), encoded by theu:HPC62_18380 or let:O77CONTIG1_04657 or cts:Ctha_0907.
- Maltose + H2O <=> 2 ALPHA-D-GLUCOSE in the cytosol. maltose glucohydrolase (EC 3.2.1.20), encoded by aqt:FN924_17885 or dco:SAMEA4475696_1400.
- H2O + Sucrose <=> FRUCTOSE + ALPHA-D-GLUCOSE in the cytosol. R06088 (EC 3.2.1.20, 3.2.1.26, 3.2.1.48), encoded by aqt:FN924_17885 or dco:SAMEA4475696_1400.
- Brachiose + H2O <=> beta-D-Glucose + ALPHA-D-GLUCOSE in the cytosol. Isomaltose 6-alpha-D-glucanohydrolase (EC 3.2.1.10), encoded by meku:HUW50_17945.
- CELB + H2O <=> 2 beta-D-Glucose in the cytosol. Cellobiose Glucohydrolase (EC 3.2.1.21), encoded by now:GBF35_11770 or noa:BKM31_32915.
- H2O + Trehalose 6-phosphate <=> ALPHA-D-GLUCOSE + 6-O-phosphonato-alpha-D-glucopyranose in the cytosol. Alpha,Alpha-Trehalose-6-Phosphate Phosphoglucohydrolase (EC 3.2.1.122), encoded by vim:GWK91_10030.
- ATP + FRUCTOSE <=> ADP + H+ + 6-O-phosphonato-beta-D-fructofuranose in the cytosol. Hexokinase (EC 2.7.1.1, 2.7.1.4), encoded by cthm:CFE_0367 or ocn:CUC15_16865.
- TRHL + Protein N-pros-phosphohistidine <=> Trehalose 6-phosphate + Protein histidine in the cytosol. rxn11965 (EC 2.7.1.69), encoded by vim:GWK91_10035 or vig:BKP57_09285.
- Maltose + Protein N-pros-phosphohistidine <=> maltose-6-phosphate + Protein histidine in the cytosol. Protein-N(pai)-phosphohistidine:sugar N(pai)-phosphotransferase (EC 2.7.1.69), encoded by vig:BKP57_09285.
- D-Glucoside + H2O <=> ROH + D-Glucose in the cytosol. D-Glucoside glucohydrolase (EC 3.2.1.21), encoded by now:GBF35_11770 or noa:BKM31_32915.
- UDPglucuronate <=> UDPgalacturonate in the cytosol. UDP glucuronic epimerase (EC 5.1.3.6), encoded by deo:CAY53_10930.